One subsystem of KBase model GCF_001187845.1, a genome-scale metabolic model of Octadecabacter temperatus: 19 reactions and 18 genes.
The model file names no subsystems; reactions are grouped by the subsystem or pathway that their identifiers have in BiGG, VMH, KEGG or MetaCyc, so a group may be only a fragment of its pathway.

1. ATP:shikimate 3-phosphotransferase, EC 2.7.1.71
   ATP + Shikimate <-> ADP + H+ + 3-phosphoshikimate  (cytosol)
   Genes: OSB_RS06755

2. Phosphoenolpyruvate:3-phosphoshikimate 5-O-(1-carboxyvinyl)-transferase, EC 2.5.1.19
   Phosphoenolpyruvate + 3-phosphoshikimate <-> Phosphate + 5-O--1-Carboxyvinyl-3-phosphoshikimate  (cytosol)
   Genes: OSB_RS12065

3. 5-O-(1-Carboxyvinyl)-3-phosphoshikimate phosphate-lyase (chorismate-forming), EC 4.2.3.5
   5-O--1-Carboxyvinyl-3-phosphoshikimate -> Phosphate + Chorismate  (cytosol)
   Genes: OSB_RS15265

4. Chorismate pyruvate-lyase (amino-accepting), EC 4.1.3.27
   L-Glutamine + Chorismate -> Pyruvate + L-Glutamate + H+ + Anthranilate  (cytosol)
   Genes: OSB_RS08160 and OSB_RS08125

5. N-(5-Phospho-D-ribosyl)anthranilate:pyrophosphate phosphoribosyl-transferase, EC 2.4.2.18
   Anthranilate + PRPP -> PPi + H+ + N-5-phosphoribosyl-anthranilate  (cytosol)
   Genes: OSB_RS08165

6. N-(5-Phospho-beta-D-ribosyl)anthranilate ketol-isomerase, EC 5.3.1.24
   N-5-phosphoribosyl-anthranilate <-> 1-(2-carboxyphenylamino)-1-deoxyribulose 5-phosphate  (cytosol)
   Genes: OSB_RS11985

7. 1-(2-Carboxyphenylamino)-1-deoxy-D-ribulose-5-phosphate carboxy-lyase(cyclizing), EC 4.1.1.48
   H+ + 1-(2-carboxyphenylamino)-1-deoxyribulose 5-phosphate -> H2O + CO2 + Indoleglycerol phosphate  (cytosol)
   Genes: OSB_RS08175

8. (1S,2R)-1-C-(indol-3-yl)glycerol 3-phosphate D-glyceraldehyde-3-phosphate-lyase, EC 4.1.2.8, 4.2.1.20
   Indoleglycerol phosphate <-> Glyceraldehyde3-phosphate + indol  (cytosol)
   Genes: OSB_RS11980 and OSB_RS11935

9. L-serine hydro-lyase (adding indole; L-tryptophan-forming), EC 4.2.1.122, 4.2.1.20
   L-Serine + indol -> H2O + L-Tryptophan  (cytosol)
   Genes: OSB_RS11980 and OSB_RS11935

10. chorismate pyruvate-lyase (amino-accepting; anthranilate-forming), EC 4.1.3.27
   NH3 + Chorismate -> H2O + Pyruvate + H+ + Anthranilate  (cytosol)
   Genes: OSB_RS08160 and OSB_RS08125

11. Chorismate pyruvatemutase, EC 5.4.99.5
   Chorismate -> Prephenate  (cytosol)

12. Prephenate:NAD+ oxidoreductase(decarboxylating), EC 1.3.1.12
   NAD + Prephenate -> NADH + CO2 + p-hydroxyphenylpyruvate  (cytosol)
   Genes: OSB_RS03050

13. Prephenate:NADP+ oxidoreductase(decarboxylating), EC 1.3.1.13
   NADP + Prephenate -> NADPH + CO2 + p-hydroxyphenylpyruvate  (cytosol)
   Genes: OSB_RS03050

14. prephenate hydro-lyase (decarboxylating; phenylpyruvate-forming), EC 4.2.1.51, 4.2.1.91
   H+ + Prephenate -> H2O + CO2 + Phenylpyruvate  (cytosol)
   Genes: OSB_RS13925 or OSB_RS12840

15. L-arogenate:2-oxoglutarate aminotransferase, EC 2.6.1.57, 2.6.1.78
   Oxaloacetate + Pretyrosine <-> L-Aspartate + Prephenate  (cytosol)
   Genes: OSB_RS03045

16. Shikimate:NADP+ 3-oxidoreductase, EC 1.1.1.25, 1.1.1.282
   NADP + Shikimate <-> NADPH + H+ + 3-Dehydroshikimate  (cytosol)
   Genes: OSB_RS15775

17. Phosphoenolpyruvate:D-erythrose-4-phosphate C-(1-carboxyvinyl)transferase (phosphate hydrolysing, 2-carboxy-2-oxoethyl-forming), EC 2.5.1.54, 4.1.2.15
   H2O + Phosphoenolpyruvate + D-Erythrose4-phosphate -> Phosphate + DAHP  (cytosol)
   Genes: OSB_RS07090

18. 2-Dehydro-3-deoxy-D-arabino-heptonate 7-phosphate phosphate-lyase (cyclyzing), EC 4.2.3.4
   DAHP -> Phosphate + 5-Dehydroquinate  (cytosol)
   Genes: OSB_RS06760

19. 3-Dehydroquinate hydro-lyase, EC 4.2.1.10
   5-Dehydroquinate -> H2O + 3-Dehydroshikimate  (cytosol)
   Genes: OSB_RS15315

Genes: OSB_RS11980, OSB_RS11935, OSB_RS06755, OSB_RS03050, OSB_RS06760, OSB_RS08160, OSB_RS08125, OSB_RS15775, OSB_RS13925, OSB_RS12840, OSB_RS15265, OSB_RS03045, OSB_RS11985, OSB_RS08165, OSB_RS12065, OSB_RS15315, OSB_RS07090, OSB_RS08175

Subsystem: Phenylalanine, tyrosine and tryptophan biosynthesis